Carnobacterium_maltaromaticum_A35_bc79_testmultiplegenomes (TheMEMOLab/SalmonMicrobialGenomeAtlas_SMGA): Butanoate metabolism
Organism: Carnobacterium maltaromaticum
5 reactions and 6 genes.

1. acetolactate decarboxylase, EC 4.1.1.5
   (S)-2-Acetolactate + H+ → (R)-Acetoin + CO2  (cytosol)
   Genes: Carnobacterium_maltaromaticum_A35_bc79__testmultiplegenomes.RAST.CDS.1443

2. acetoin dehydrogenase complex
   (R)-Acetoin + CoA + NAD+ ⇌ Acetaldehyde + Acetyl-CoA + H+ + NADH  (cytosol)
   Genes: Carnobacterium_maltaromaticum_A35_bc79__testmultiplegenomes.RAST.CDS.3305 or (Carnobacterium_maltaromaticum_A35_bc79__testmultiplegenomes.RAST.CDS.3304 or Carnobacterium_maltaromaticum_A35_bc79__testmultiplegenomes.RAST.CDS.3303)

3. Acetyl-CoA:acetoacetyl-CoA transferase, reversible
   Acetoacetyl-CoA + Acetate ⇌ Acetoacetate + Acetyl-CoA  (cytosol)
   Genes: Carnobacterium_maltaromaticum_A35_bc79__testmultiplegenomes.RAST.CDS.1048 or Carnobacterium_maltaromaticum_A35_bc79__testmultiplegenomes.RAST.CDS.1049

4. butyrate---acetoacetate CoA-transferase
   Acetoacetate + Butanoyl-CoA ⇌ Acetoacetyl-CoA + Butyrate  (cytosol)
   Genes: Carnobacterium_maltaromaticum_A35_bc79__testmultiplegenomes.RAST.CDS.1049 or Carnobacterium_maltaromaticum_A35_bc79__testmultiplegenomes.RAST.CDS.1048

5. Acetyl-CoA:butyrate-CoA transferase, reversible
   Acetate + Butanoyl-CoA ⇌ Acetyl-CoA + Butyrate  (cytosol)
   Genes: Carnobacterium_maltaromaticum_A35_bc79__testmultiplegenomes.RAST.CDS.1049 or Carnobacterium_maltaromaticum_A35_bc79__testmultiplegenomes.RAST.CDS.1048